AGORA2 Staphylococcus epidermidis NIHLM018: Methionine and cysteine metabolism
Organism: Staphylococcus epidermidis NIHLM018
23 reactions and 30 genes.

1. Methyltransferase (5MTHCYST), EC 2.1.1.-
   5 Methyltetrahydropteroyltri L glutamate + S-Adenosyl-L-homocysteine + H+ <-> S-Adenosyl-L-methionine + Tetrahydropteroyltri L glutamate  (cytosol)
   Genes: HMPREF9979_RS02690 or metE

2. S-adenosyl-L-methionine:S-adenosyl-L-methionine 3-amino-3-carboxypropyltransferase (AMTH3A3CPT)
   3 S-Adenosyl-L-methionine <-> 3 5-Methylthioadenosine + 4 H+ + Nicotianamine  (cytosol)
   Genes: HMPREF9979_RS10470 or EQW00_RS11645 or cysK

3. Adenosylhomocysteinase (AHC), EC 3.3.1.1
   S-Adenosyl-L-homocysteine + H2O <-> Adenosine + L-homocysteine  (cytosol)
   Genes: WP_001830406.1

4. Cystathionine Beta-Synthase (CYSTS), EC 4.2.1.22
   L-homocysteine + L-serine -> L-cystathionine + H2O  (cytosol)
   Genes: 979215.3.1746_8.peg or 979215.3.249_5.peg

5. Cystathionine G-Lyase (CYSTGL), EC 4.4.1.1
   L-cystathionine + H2O -> 2-Oxobutanoate + L-cysteine + Ammonium  (cytosol)
   Genes: HMPREF9979_RS02930

6. O-succinylhomoserine lyase (elimination), reversible (SHSL4r), EC 4.2.99.9
   H2O + O-Succinyl-L-homoserine <-> 2-Oxobutanoate + H+ + Ammonium + Succinate  (cytosol)
   Genes: EQW00_RS11640 or WP_002485214.1 or HMPREF9979_RS02705

7. O-succinylhomoserine lyase reversible (SHSL1r), EC 4.2.99.9
   L-cysteine + O-Succinyl-L-homoserine <-> L-cystathionine + H+ + Succinate  (cytosol)
   Genes: WP_002485214.1 or EQW00_RS11640 or HMPREF9979_RS02705

8. Cysteine Desulfhydrase (CYSDS), EC 4.4.1.1
   L-cysteine + H2O -> Hydrogen sulfide + Ammonium + Pyruvate  (cytosol)
   Genes: HMPREF9979_RS02930 or (HMPREF9979_RS02700 or metC)

9. cysteine synthase (CYSS), EC 2.5.1.47
   O-Acetyl-L-serine + Hydrogen sulfide -> Acetate + L-cysteine + H+  (cytosol)
   Genes: 979215.3.1746_8.peg or 979215.3.249_5.peg

10. cysteine synthase (Thiosulfate) (CYSS3r), EC 2.5.1.47
   O-Acetyl-L-serine + Reduced thioredoxin + thiosulfate(2-) <-> Acetate + L-cysteine + H+ + Sulfite + Oxidized thioredoxin  (cytosol)
   Genes: HMPREF9979_RS10470 or EQW00_RS11645 or cysK

11. O-Acetyl-L-homoserine succinate-lyase (adding cysteine) (METB1), EC 2.5.1.48
   O-Acetyl-L-homoserine + L-cysteine -> Acetate + L-cystathionine + H+  (cytosol)
   Genes: 979215.3.1796.peg

12. 3-Mercaptopyruvate:Cyanide Sulfurtransferase (HMR_6515), EC 2.8.1.2
   3-mercaptopyruvate + Sulfite -> Pyruvate + thiosulfate(2-)  (cytosol)
   Genes: HMPREF9979_RS05350

13. L-methionine-S-oxide reductase, reversible (METSOXR1r), EC 1.8.4.13, 1.8.4.14
   L-Methionine Sulfoxide + Reduced thioredoxin <-> H2O + L-methionine + Oxidized thioredoxin  (cytosol)
   Genes: HMPREF9979_RS00275

14. Methionine Adenosyltransferase (METAT), EC 2.5.1.6
   ATP + H2O + L-methionine -> S-Adenosyl-L-methionine + phosphate + Diphosphate  (cytosol)
   Genes: HMPREF9979_RS03700

15. 5 methyltetrahydropteroyltriglutamate homocysteine S methyltransferase (MTHPTGHM), EC 2.1.1.14
   5 Methyltetrahydropteroyltri L glutamate + L-homocysteine -> L-methionine + Tetrahydropteroyltri L glutamate  (cytosol)
   Genes: 979215.3.1799_18.peg

16. S-adenosylhomocysteine nucleosidase reversible (AHCYSNS_r), EC 3.2.2.9
   S-Adenosyl-L-homocysteine + H2O <-> Adenine + S-Ribosyl-L-homocysteine  (cytosol)
   Genes: HMPREF9979_RS05655 and HMPREF9979_RS05655

17. S-ribosylhomocysteine cleavage enzyme (RHCCE), EC 4.4.1.21
   S-Ribosyl-L-homocysteine -> 4,5-dihydroxy-2,3-pentanedione + L-homocysteine  (cytosol)
   Genes: HMPREF9979_RS03165 or EQW00_RS04040

18. homoserine O-trans-acetylase (HSERTA), EC 2.3.1.31
   Acetyl-CoA + L-homoserine <-> O-Acetyl-L-homoserine + CoA  (cytosol)
   Genes: 979215.3.1515.peg

19. 3-Mercaptolactate:NAD+ Oxidoreductase (MCLOR), EC 1.1.1.27
   3-Mercaptolactate + NAD+ <-> H+ + 3-mercaptopyruvate + NADH  (cytosol)
   Genes: HMPREF9979_RS06630 or EQW00_RS01975

20. 3-Mercaptopyruvate Sulfurtransferase (MCPST), EC 2.8.1.2
   hydrogen cyanide + 3-mercaptopyruvate -> H+ + Pyruvate + thiocyanate  (cytosol)
   Genes: HMPREF9979_RS05350

21. RE3009C
   Phosphoadenosine phosphosulfate + Reduced thioredoxin -> 2 H+ + adenosine 3,5-bismonophosphate(4-) + Sulfite + Oxidized thioredoxin  (cytosol)
   Genes: HMPREF9979_RS06470 and HMPREF9979_RS06470

22. Serine acetyltransferase (EC 2.3.1.30) (SERATi)
   Acetyl-CoA + L-serine -> O-Acetyl-L-serine + CoA  (cytosol)
   Genes: 979215.3.1860_1.peg or 979215.3.2049_3.peg

23. L-Serine Ammonia-Lyase Ec:4.3.1.17 (r0060)
   L-serine -> Ammonium + Pyruvate  (cytosol)
   Genes: HMPREF9979_RS09690 and HMPREF9979_RS09685

Genes: HMPREF9979_RS02690, metE, WP_001830406.1, HMPREF9979_RS05655, HMPREF9979_RS10470, EQW00_RS11645, cysK, HMPREF9979_RS02930, HMPREF9979_RS02700, metC, 979215.3.1746_8.peg, 979215.3.249_5.peg, HMPREF9979_RS05350, 979215.3.1515.peg, HMPREF9979_RS06630, EQW00_RS01975, HMPREF9979_RS03700, 979215.3.1796.peg, HMPREF9979_RS00275, 979215.3.1799_18.peg, HMPREF9979_RS06470, HMPREF9979_RS03165, EQW00_RS04040, 979215.3.1860_1.peg, 979215.3.2049_3.peg, WP_002485214.1, EQW00_RS11640, HMPREF9979_RS02705, HMPREF9979_RS09690, HMPREF9979_RS09685